Transport [m, mm] in Saccharomyces cerevisiae S288C
Subsystem of The Consensus Genome-Scale Metabolic Model of Yeast (hongzhonglu/digital_cell_course), a genome-scale metabolic model of Saccharomyces cerevisiae S288C. It holds 4 reactions and 2 genes.

1. H+ transport, mitochondrion-mitochondrial membrane (r_3957)
   H+ [mitochondrion] ⇌ H+ [mitochondrial membrane]
   MetaNetX MNXR100765

2. glycerol 3-phosphate transport, mitochondrion-mitochondrial membrane (r_3958)
   glycerol 3-phosphate [mitochondrion] ⇌ glycerol 3-phosphate [mitochondrial membrane]
   MetaNetX MNXR100308

3. phosphate transport, mitochondrion-mitochondrial membrane (r_3961)
   phosphate [mitochondrion] ⇌ phosphate [mitochondrial membrane]
   Genes: PIC2 or MIR1
   MetaNetX MNXR102871

4. diphosphate transport, mitochondrion-mitochondrial membrane (r_3962)
   diphosphate [mitochondrion] ⇌ diphosphate [mitochondrial membrane]
   MetaNetX MNXR103112

Genes: PIC2, MIR1